# De Novo Triacylglycerol Biosynthesis TG(14:1(9Z)/15:0/18:1(9Z)) (SMP0088383, PW089402)

Organism: Rattus norvegicus
Category: Metabolic

## Description
A triglyceride (TG, triacylglycerol, TAG, or triacylglyceride) is an ester derived from glycerol and three fatty acids. Triglycerides are the main constituents of body fat in humans and other animals, as well as vegetable fat. They are also present in the blood to enable the bidirectional transference of adipose fat and blood glucose from the liver, and are a major component of human skin oils (Wikipedia). De novo biosynthesis of triglycerides is also known as the phosphatidic acid pathway, and it is mainly associated with the liver and adipose tissue. All membrane-localized enzymes are coloured dark green in the image. First, dihydroxyacetone phosphate (or glycerone phosphate) from glycolysis is used by the cytosolic enzyme glycerol-3-phosphate dehydrogenase [NAD(+)] to synthesize sn-glycerol 3-phosphate. Second, the mitochondrial outer membrane enzyme glycerol-3-phosphate acyltransferase esterifies an acyl-group to the sn-1 position of sn-glycerol 3-phosphate to form 1-acyl-sn-glycerol 3-phosphate (lysophosphatidic acid or LPA). The next three steps are localized to the endoplasmic reticulum membrane. The enzyme 1-acyl-sn-glycerol-3-phosphate acyltransferase converts LPA into phosphatidic acid (1,2-diacyl-sn-glycerol 3-phosphate) by esterifying an acyl-group to the sn-2 position of the glycerol backbone. Next, magnesium-dependent phosphatidate phosphatase catalyzes the conversion of phosphatidic acid into diacylglycerol. Last, the enzyme diacylglycerol O-acyltransferase synthesizes triacylglycerol from diacylglycerol and a fatty acyl-CoA.

## Proteins
Glycerol-3-phosphate dehydrogenase [NAD(+)] (Gpd1l, D3ZAP9); Glycerol-3-phosphate acyltransferase 2, mitochondrial (Gpat2, D3ZI76); 1-acylglycerol-3-phosphate O-acyltransferase 1; Lipin 2; Diacylglycerol O-acyltransferase 1 (Dgat1, Q9ERM3)

## Metabolites
Coenzyme A; DG(14:1(9Z)/15:0/0:0); Dihydroxyacetone phosphate; Glycerol 3-phosphate; Hydrogen Ion; LPA(14:1(9Z)/0:0); Myristoleoyl-CoA; NAD; NADH; Oleoyl-CoA; PA(14:1(9Z)/15:0); Pentadecanoyl-CoA; Phosphate; TG(14:1(9Z)/15:0/18:1(9Z)); Water

## Steps
1. NADH + Dihydroxyacetone phosphate + Hydrogen Ion => NAD + Glycerol 3-phosphate; catalyst: Glycerol-3-phosphate dehydrogenase [NAD(+)], cytoplasmic (Gpd1l)
2. Myristoleoyl-CoA + Glycerol 3-phosphate => Coenzyme A + LPA(14:1(9Z)/0:0); catalyst: Glycerol-3-phosphate acyltransferase 2, mitochondrial (Gpat2)
3. Transport: LPA(14:1(9Z)/0:0) [Mitochondrial Outer Membrane] => LPA(14:1(9Z)/0:0) [Endoplasmic Reticulum Membrane]
4. Pentadecanoyl-CoA + LPA(14:1(9Z)/0:0) => Coenzyme A + PA(14:1(9Z)/15:0); catalyst: 1-acylglycerol-3-phosphate O-acyltransferase 1
5. Water + PA(14:1(9Z)/15:0) => DG(14:1(9Z)/15:0/0:0) + Phosphate; catalyst: Lipin 2
6. Oleoyl-CoA + DG(14:1(9Z)/15:0/0:0) => Coenzyme A + TG(14:1(9Z)/15:0/18:1(9Z)); catalyst: Diacylglycerol O-acyltransferase (Dgat1)

## Linked pathways
Glycolysis via Dihydroxyacetone phosphate